AGORA2 Escherichia coli KTE105: Glyoxylate and dicarboxylate metabolism
Organism: Escherichia coli KTE105
21 reactions and 44 genes.

1. 2-Hydroxy-3-oxoadipate glyoxylate-lyase (carboxylating) (2H3OGL)
   2-Hydroxy-3-oxoadipate + Carbon dioxide <-> 2-Oxoglutarate + glyoxylate + proton  (cytosol)
   Genes: WI7_RS11395

2. glyoxalate carboligase (GLXCL), EC 4.1.1.47
   2 glyoxylate + proton -> 2-Hydroxy-3-oxopropanoate + Carbon dioxide  (cytosol)
   Genes: WI7_RS20365 or WP_001309310.1

3. hydroxypyruvate isomerase (HPYRI), EC 5.3.1.22
   3-hydroxypyruvate <-> 2-Hydroxy-3-oxopropanoate  (cytosol)
   Genes: WP_000943556.1 or WI7_RS20360

4. tartronate semialdehyde reductase irreversible (TRSAR)
   2-Hydroxy-3-oxopropanoate + proton + Nicotinamide adenine dinucleotide - reduced -> D-glycerate + Nicotinamide adenine dinucleotide  (cytosol)
   Genes: (WI7_RS07065 or WP_000765839.1 or WP_001377077.1 or WI7_RS20355) or (WI7_RS20355 or WP_000765839.1 or WP_001377077.1 or WI7_RS07065)

5. Glycerate Kinase (GLYCK2), EC 2.7.1.165, 2.7.1.31
   ATP + D-glycerate -> D-Glycerate 2-phosphate + ADP + proton  (cytosol)
   Genes: WP_001302086.1 or WI7_RS10725 or WI7_RS14940

6. tartronate semialdehyde reductase, NADP (TRSARry), EC 1.1.1.60
   2-Hydroxy-3-oxopropanoate + proton + Nicotinamide adenine dinucleotide phosphate - reduced <-> D-glycerate + Nicotinamide adenine dinucleotide phosphate  (cytosol)
   Genes: (WP_001377077.1 or WP_000765839.1 or WI7_RS20355 or WI7_RS07065) or (WI7_RS07065 or WP_000765839.1 or WP_001377077.1 or WI7_RS20355)

7. Glyoxylate Oxidase (GLXO1)
   glyoxylate + Water + Nicotinamide adenine dinucleotide -> 2 proton + Nicotinamide adenine dinucleotide - reduced + oxalate(2-)  (cytosol)
   Genes: WP_000115926.1 or WP_000153502.1 or WP_001309845.1 or WP_001075682.1 or WP_001065562.1

8. Glyoxylate synthase, reversible (GLXS), EC 2.3.3.9
   Coenzyme A + proton + L-malate <-> Acetyl-CoA + glyoxylate + Water  (cytosol)
   Genes: 1169373.3.3187_45.peg or 1169373.3.4266_44.peg

9. Formate Dehydrogenase (FDH), EC 1.2.1.2
   Formate + Nicotinamide adenine dinucleotide -> Carbon dioxide + Nicotinamide adenine dinucleotide - reduced  (cytosol)
   Genes: WI7_RS15840 or (WI7_RS15855 or WI7_RS15850) or WI7_RS15845 or WI7_RS15710 or (WI7_RS03105 or WI7_RS03100) or WI7_RS03115 or WI7_RS03110 or WI7_RS03095

10. Glycolaldehyde Dehydrogenase (GCALDD), EC 1.2.1.21
   glycolaldehyde + Water + Nicotinamide adenine dinucleotide -> glycolate + 2 proton + Nicotinamide adenine dinucleotide - reduced  (cytosol)
   Genes: WI7_RS16135

11. Glycolate oxidase (GLYCTO1), EC 1.1.3.15
   glycolate + O2 -> glyoxylate + Hydrogen peroxide  (cytosol)
   Genes: WP_000026117.1 or (unknown gene and WI7_RS07765)

12. Glycolate oxidase (GLYCTO2), EC 1.1.3.15
   glycolate + Ubiquinone-8 -> glyoxylate + Ubiquinol-8  (cytosol)
   Genes: WI7_RS07765 and WI7_RS07775 and WI7_RS07770

13. Glycolate oxidase (GLYCTO3), EC 1.1.3.15
   glycolate + Menaquinone 8 -> glyoxylate + Menaquinol 8  (cytosol)
   Genes: WI7_RS07775 and WI7_RS07765 and WI7_RS07770

14. Glycolate oxidase (GLYCTO4), EC 1.1.3.15
   2-Demethylmenaquinone 8 + glycolate -> 2-Demethylmenaquinol 8 + glyoxylate  (cytosol)
   Genes: WI7_RS07765 and WI7_RS07775 and WI7_RS07770

15. Glycoaldehyde:CO2 ligase (GCALDL), EC 4.1.1.40
   Carbon dioxide + glycolaldehyde -> proton + 3-hydroxypyruvate  (cytosol)
   Genes: WP_000843779.1 or WI7_RS15675

16. lacaldehyde reductase (S-propane-1,2-diol forming) (LCARS), EC 1.1.1.77
   proton + (S)-lactaldehyde + Nicotinamide adenine dinucleotide - reduced <-> (S)-propane-1,2-diol + Nicotinamide adenine dinucleotide  (cytosol)
   Genes: (WP_000013588.1 or WI7_RS08920) or (WI7_RS08920 or WP_000013588.1)

17. Phosphoglycolate Phosphatase (PGLYCP), EC 3.1.3.18
   2-phosphonatoglycolate(3-) + Water -> glycolate + hydrogenphosphate  (cytosol)
   Genes: WP_001031720.1 or WI7_RS05925

18. (R,R)-tartrate carboxy-lyase (D-glycerate-forming), irreversible (TARCGLYLi)
   proton + L-tartrate -> Carbon dioxide + D-glycerate  (cytosol)
   Genes: WI7_RS14130 and WI7_RS14130

19. L(+)-tartrate dehydratase (TARTD), EC 4.2.1.32
   L-tartrate -> Water + Oxaloacetate  (cytosol)
   Genes: WI7_RS07360 or WI7_RS07365

20. tartrate dehydrogenase (TARTRDH), EC 1.1.1.93
   Nicotinamide adenine dinucleotide + L-tartrate <-> proton + Nicotinamide adenine dinucleotide - reduced + Oxaloglycolate  (cytosol)
   Genes: (WI7_RS14130 and WI7_RS14130) or (WP_000978516.1 or WI7_RS14130)

21. meso-Tartaric acid:NAD+ oxidoreductase (TARTRDH2), EC 1.1.1.93
   Nicotinamide adenine dinucleotide + meso-Tartrate <-> proton + Nicotinamide adenine dinucleotide - reduced + Oxaloglycolate  (cytosol)
   Genes: (WI7_RS14130 and WI7_RS14130) or (WI7_RS14130 or WP_000978516.1)

Genes: WI7_RS11395, WI7_RS15840, WI7_RS15855, WI7_RS15850, WI7_RS15845, WI7_RS15710, WI7_RS03105, WI7_RS03100, WI7_RS03115, WI7_RS03110, WI7_RS03095, WI7_RS16135, WP_000843779.1, WI7_RS15675, WI7_RS20365, WP_001309310.1, WP_000115926.1, WP_000153502.1, WP_001309845.1, WP_001075682.1, WP_001065562.1, 1169373.3.3187_45.peg, 1169373.3.4266_44.peg, WP_001302086.1, WI7_RS10725, WI7_RS14940, WP_000026117.1, WI7_RS07765, WI7_RS07775, WI7_RS07770, WP_000943556.1, WI7_RS20360, WP_000013588.1, WI7_RS08920, WP_001031720.1, WI7_RS05925, WI7_RS14130, WI7_RS07360, WI7_RS07365, WP_000978516.1, WI7_RS07065, WP_000765839.1, WP_001377077.1, WI7_RS20355